2-Oxocarboxylic acid metabolism - Paenilisteria newyorkensis
KEGG pathway lnw01210
Organism: Paenilisteria newyorkensis (Prokaryotes > Bacteria > Bacilli > Paenilisteria)
Genes are placed on KEGG's reference pathway by orthology. The organism may not use every step.
Class: Pathway map

[Valine/isoleucine biosynthesis, pyruvate => valine / 2-oxobutanoate => isoleucine (module M00019, complete in this genome)]
1) Pyruvate => (S)-2-Acetolactate. (S)-2-Acetolactate + CO2 <=> 2 Pyruvate (R00226, EC 2.2.1.6). Catalysed by acetolactate synthase I/II/III large subunit: ilvB (OTR81_14915); acetolactate synthase I/III small subunit: ilvN (OTR81_14920).
2) (S)-2-Acetolactate <=> 3-Hydroxy-3-methyl-2-oxobutanoic acid (R05071, EC 1.1.1.86). Catalysed by ketol-acid reductoisomerase: ilvC (OTR81_14925).
3) 3-Hydroxy-3-methyl-2-oxobutanoic acid => (R)-2,3-Dihydroxy-3-methylbutanoate. (R)-2,3-Dihydroxy-3-methylbutanoate + NADP+ <=> 3-Hydroxy-3-methyl-2-oxobutanoic acid + NADPH + H+ (R04440, EC 1.1.1.86). Catalysed by ketol-acid reductoisomerase: ilvC.
- Alternative to steps 2-3: (S)-2-Acetolactate => (R)-2,3-Dihydroxy-3-methylbutanoate. (R)-2,3-Dihydroxy-3-methylbutanoate + NADP+ <=> (S)-2-Acetolactate + NADPH + H+ (R04439, EC 1.1.1.86). Catalysed by ketol-acid reductoisomerase: ilvC.
4) (R)-2,3-Dihydroxy-3-methylbutanoate => 3-Methyl-2-oxobutanoic acid. (R)-2,3-Dihydroxy-3-methylbutanoate <=> 3-Methyl-2-oxobutanoic acid + H2O (R04441, EC 4.2.1.9). Catalysed by dihydroxy-acid dehydratase: ilvD (OTR81_14910).
5) 3-Methyl-2-oxobutanoic acid <=> L-Valine. L-Valine + 2-Oxoglutarate <=> 3-Methyl-2-oxobutanoic acid + L-Glutamate (R01214, EC 2.6.1.42). Catalysed by branched-chain amino acid aminotransferase: OTR81_15885.
6) New starting compound: 2-Oxobutanoate => (S)-2-Aceto-2-hydroxybutanoate. Pyruvate + 2-Oxobutanoate <=> (S)-2-Aceto-2-hydroxybutanoate + CO2 (R08648, EC 2.2.1.6). Catalysed by acetolactate synthase I/II/III large subunit: ilvB; acetolactate synthase I/III small subunit: ilvN.
7) (S)-2-Aceto-2-hydroxybutanoate <=> (R)-3-Hydroxy-3-methyl-2-oxopentanoate (R05069, EC 1.1.1.86). Catalysed by ketol-acid reductoisomerase: ilvC.
8) (R)-3-Hydroxy-3-methyl-2-oxopentanoate => (R)-2,3-Dihydroxy-3-methylpentanoate. (R)-2,3-Dihydroxy-3-methylpentanoate + NADP+ <=> (R)-3-Hydroxy-3-methyl-2-oxopentanoate + NADPH + H+ (R05068, EC 1.1.1.86). Catalysed by ketol-acid reductoisomerase: ilvC.
9) (R)-2,3-Dihydroxy-3-methylpentanoate => (S)-3-Methyl-2-oxopentanoic acid. (R)-2,3-Dihydroxy-3-methylpentanoate <=> (S)-3-Methyl-2-oxopentanoic acid + H2O (R05070, EC 4.2.1.9). Catalysed by dihydroxy-acid dehydratase: ilvD.
10) (S)-3-Methyl-2-oxopentanoic acid <=> L-Isoleucine. L-Isoleucine + 2-Oxoglutarate <=> (S)-3-Methyl-2-oxopentanoic acid + L-Glutamate (R02199, EC 2.6.1.42). Catalysed by branched-chain amino acid aminotransferase: OTR81_15885.

[Citrate cycle, first carbon oxidation, oxaloacetate => 2-oxoglutarate (module M00010, complete in this genome)]
1) Oxaloacetate + Acetyl-CoA => Citrate. Citrate + CoA <=> Acetyl-CoA + H2O + Oxaloacetate (R00351, EC 2.3.3.5). Catalysed by 2-methylcitrate synthase: citZ (OTR81_11845).
2) Citrate => Isocitrate. Citrate <=> cis-Aconitate + H2O (R01325, EC 4.2.1.3). Catalysed by aconitate hydratase A / 2-methylisocitrate dehydratase: acnA (OTR81_13310). Then: Isocitrate <=> cis-Aconitate + H2O (R01900, EC 4.2.1.3). Catalysed by aconitate hydratase A / 2-methylisocitrate dehydratase: acnA. Alternatively: Citrate <=> Isocitrate (R01324, EC 4.2.1.3). Catalysed by aconitate hydratase A / 2-methylisocitrate dehydratase: acnA.
3) Isocitrate => 2-Oxoglutarate. Isocitrate + NADP+ <=> Oxalosuccinate + NADPH + H+ (R01899, EC 1.1.1.42). Catalysed by isocitrate dehydrogenase: icd (OTR81_11850). Then: Oxalosuccinate <=> 2-Oxoglutarate + CO2 (R00268, EC 1.1.1.42). Catalysed by isocitrate dehydrogenase: icd. Alternatively: Isocitrate + NADP+ <=> 2-Oxoglutarate + CO2 + NADPH + H+ (R00267, EC 1.1.1.42). Catalysed by isocitrate dehydrogenase: icd.

[Ornithine biosynthesis, glutamate => ornithine (module M00028, complete in this genome)]
1) L-Glutamate => N-Acetyl-L-glutamate. Acetyl-CoA + L-Glutamate <=> CoA + N-Acetyl-L-glutamate (R00259, EC 2.3.1.1). Catalysed by glutamate N-acetyltransferase / amino-acid N-acetyltransferase: argJ (OTR81_11625).
2) N-Acetyl-L-glutamate => N-Acetyl-L-glutamate 5-phosphate. ATP + N-Acetyl-L-glutamate <=> ADP + N-Acetyl-L-glutamate 5-phosphate (R02649, EC 2.7.2.8). Catalysed by acetylglutamate kinase: argB (OTR81_11630).
3) N-Acetyl-L-glutamate 5-phosphate => N-Acetyl-L-glutamate 5-semialdehyde. N-Acetyl-L-glutamate 5-semialdehyde + Orthophosphate + NADP+ <=> N-Acetyl-L-glutamate 5-phosphate + NADPH + H+ (R03443, EC 1.2.1.38). Catalysed by N-acetyl-gamma-glutamyl-phosphate reductase: argC (OTR81_11620).
4) N-Acetyl-L-glutamate 5-semialdehyde => N-Acetylornithine. N-Acetylornithine + 2-Oxoglutarate <=> N-Acetyl-L-glutamate 5-semialdehyde + L-Glutamate (R02283, EC 2.6.1.11). Catalysed by acetylornithine/N-succinyldiaminopimelate aminotransferase: OTR81_11635.
5) N-Acetylornithine => L-Ornithine. N-Acetylornithine + L-Glutamate <=> L-Ornithine + N-Acetyl-L-glutamate (R02282, EC 2.3.1.35). Catalysed by glutamate N-acetyltransferase / amino-acid N-acetyltransferase: argJ.

[Leucine biosynthesis, 2-oxoisovalerate => 2-oxoisocaproate (module M00432, complete in this genome)]
1) 3-Methyl-2-oxobutanoic acid + Acetyl-CoA => alpha-Isopropylmalate. alpha-Isopropylmalate + CoA <=> Acetyl-CoA + 3-Methyl-2-oxobutanoic acid + H2O (R01213, EC 2.3.3.13). Catalysed by 2-isopropylmalate synthase: OTR81_14930.
2) alpha-Isopropylmalate => (2R,3S)-3-Isopropylmalate. alpha-Isopropylmalate <=> 2-Isopropylmaleate + H2O (R03968, EC 4.2.1.33). Catalysed by 3-isopropylmalate/(R)-2-methylmalate dehydratase large subunit: leuC (OTR81_14940); 3-isopropylmalate/(R)-2-methylmalate dehydratase small subunit: leuD (OTR81_14945). Then: (2R,3S)-3-Isopropylmalate <=> 2-Isopropylmaleate + H2O (R04001, EC 4.2.1.33). Catalysed by 3-isopropylmalate/(R)-2-methylmalate dehydratase large subunit: leuC; 3-isopropylmalate/(R)-2-methylmalate dehydratase small subunit: leuD.
3) (2R,3S)-3-Isopropylmalate => 4-Methyl-2-oxopentanoate. (2R,3S)-3-Isopropylmalate + NAD+ <=> (2S)-2-Isopropyl-3-oxosuccinate + NADH + H+ (R04426, EC 1.1.1.85). Catalysed by 3-isopropylmalate dehydrogenase: leuB (OTR81_14935). Then: 4-Methyl-2-oxopentanoate + CO2 <=> (2S)-2-Isopropyl-3-oxosuccinate (R01652). Non-enzymatic.

[Isoleucine biosynthesis, pyruvate => 2-oxobutanoate (module M00535, partly present)]
1) Pyruvate => (R)-2-Methylmalate. Reaction R07399. No gene is listed for this step.
2) (R)-2-Methylmalate => 2-Methylmaleate. (R)-2-Methylmalate <=> 2-Methylmaleate + H2O (R03896, EC 4.2.1.35). Catalysed by 3-isopropylmalate/(R)-2-methylmalate dehydratase large subunit: leuC; 3-isopropylmalate/(R)-2-methylmalate dehydratase small subunit: leuD.
3) 2-Methylmaleate => D-erythro-3-Methylmalate. 2-Methylmaleate + H2O <=> D-erythro-3-Methylmalate (R03898, EC 4.2.1.35). Catalysed by 3-isopropylmalate/(R)-2-methylmalate dehydratase large subunit: leuC; 3-isopropylmalate/(R)-2-methylmalate dehydratase small subunit: leuD.
4) D-erythro-3-Methylmalate => 2-Oxobutanoate. 2-Oxobutanoate + CO2 + NADH + H+ <=> D-erythro-3-Methylmalate + NAD+ (R00994, EC 1.1.1.85). Catalysed by 3-isopropylmalate dehydrogenase: leuB.

[Further reactions]
- L-Aspartate => 4-Phospho-L-aspartate. ATP + L-Aspartate <=> ADP + 4-Phospho-L-aspartate (R00480, EC 2.7.2.4). Catalysed by aspartate kinase: OTR81_00455, dapG (OTR81_12595), OTR81_13705.
- 4-Phospho-L-aspartate => L-Aspartate 4-semialdehyde. L-Aspartate 4-semialdehyde + Orthophosphate + NADP+ <=> 4-Phospho-L-aspartate + NADPH + H+ (R02291, EC 1.2.1.11). Catalysed by aspartate-semialdehyde dehydrogenase: OTR81_12590.
- Links 2-Oxoglutarate + L-Phenylalanine and L-Glutamate + Phenylpyruvate. L-Phenylalanine + 2-Oxoglutarate <=> Phenylpyruvate + L-Glutamate (R00694, EC 2.6.1.1). Catalysed by aspartate aminotransferase: OTR81_14490.
- Links 2-Oxoglutarate + L-Tyrosine and L-Glutamate + 3-(4-Hydroxyphenyl)pyruvate. L-Tyrosine + 2-Oxoglutarate <=> 3-(4-Hydroxyphenyl)pyruvate + L-Glutamate (R00734, EC 2.6.1.1). Catalysed by aspartate aminotransferase: OTR81_14490.
- 2-Oxoglutarate => Succinyl-CoA. 2-Oxoglutarate + CoA + NAD+ <=> Succinyl-CoA + CO2 + NADH + H+ (R08549, EC 1.2.1.105). Catalysed by dihydrolipoyl dehydrogenase: lpdA (OTR81_10045), lpdA (OTR81_12950).
- 2-Oxoadipate => Glutaryl-CoA. 2-Oxoadipate + CoA + NAD+ <=> Glutaryl-CoA + CO2 + NADH + H+ (R01933, EC 1.2.1.-). Catalysed by dihydrolipoyl dehydrogenase: lpdA.
- Pyruvate => Acetyl-CoA. Pyruvate + CoA + NAD+ <=> Acetyl-CoA + CO2 + NADH + H+ (R00209, EC 1.2.1.104). Catalysed by pyruvate dehydrogenase E1 component subunit alpha: pdhA (OTR81_10030); pyruvate dehydrogenase E1 component subunit beta: OTR81_10035; dihydrolipoyl dehydrogenase: lpdA; pyruvate dehydrogenase E2 component (dihydrolipoyllysine-residue acetyltransferase): OTR81_10040.
- 3-Methyl-2-oxobutanoic acid => 2-Methylpropanoyl-CoA. 3-Methyl-2-oxobutanoic acid + CoA + NAD+ <=> 2-Methylpropanoyl-CoA + CO2 + NADH + H+ (R01210, EC 1.2.1.25). Catalysed by 2-oxoisovalerate dehydrogenase E1 component subunit alpha: OTR81_12945; 2-oxoisovalerate dehydrogenase E1 component subunit beta: OTR81_12940; dihydrolipoyl dehydrogenase: lpdA; 2-oxoisovalerate dehydrogenase E2 component (dihydrolipoyl transacylase): OTR81_12935.
- 2-Oxobutanoate <=> (S)-2-Aminobutanoate. (S)-2-Aminobutanoate + 2-Oxoglutarate <=> 2-Oxobutanoate + L-Glutamate (R10991, EC 2.6.1.42). Catalysed by branched-chain amino acid aminotransferase: OTR81_15885.
- (S)-3-Methyl-2-oxopentanoic acid => (S)-2-Methylbutanoyl-CoA. (S)-3-Methyl-2-oxopentanoic acid + CoA + NAD+ <=> (S)-2-Methylbutanoyl-CoA + CO2 + NADH + H+ (R03171, EC 1.2.1.25). Catalysed by 2-oxoisovalerate dehydrogenase E1 component subunit alpha: OTR81_12945; 2-oxoisovalerate dehydrogenase E1 component subunit beta: OTR81_12940; dihydrolipoyl dehydrogenase: lpdA; 2-oxoisovalerate dehydrogenase E2 component (dihydrolipoyl transacylase): OTR81_12935.
- Oxaloacetate <=> L-Aspartate. L-Aspartate + 2-Oxoglutarate <=> Oxaloacetate + L-Glutamate (R00355, EC 2.6.1.1). Catalysed by aspartate aminotransferase: OTR81_14490.
- alpha-Isopropylmalate => (2R,3S)-3-Isopropylmalate. (2R,3S)-3-Isopropylmalate <=> alpha-Isopropylmalate (R10170, EC 4.2.1.33). Catalysed by 3-isopropylmalate/(R)-2-methylmalate dehydratase large subunit: leuC; 3-isopropylmalate/(R)-2-methylmalate dehydratase small subunit: leuD.
- (2R,3S)-3-Isopropylmalate => 4-Methyl-2-oxopentanoate. (2R,3S)-3-Isopropylmalate + NAD+ <=> 4-Methyl-2-oxopentanoate + CO2 + NADH + H+ (R10052, EC 1.1.1.85). Catalysed by 3-isopropylmalate dehydrogenase: leuB.
- 4-Methyl-2-oxopentanoate <=> L-Leucine. L-Leucine + 2-Oxoglutarate <=> 4-Methyl-2-oxopentanoate + L-Glutamate (R01090, EC 2.6.1.42). Catalysed by branched-chain amino acid aminotransferase: OTR81_15885.
- 4-Methyl-2-oxopentanoate => 3-Methylbutanoyl-CoA. 4-Methyl-2-oxopentanoate + CoA + NAD+ <=> 3-Methylbutanoyl-CoA + CO2 + NADH + H+ (R01651, EC 1.2.1.25). Catalysed by 2-oxoisovalerate dehydrogenase E1 component subunit alpha: OTR81_12945; 2-oxoisovalerate dehydrogenase E1 component subunit beta: OTR81_12940; dihydrolipoyl dehydrogenase: lpdA; 2-oxoisovalerate dehydrogenase E2 component (dihydrolipoyl transacylase): OTR81_12935.
- 2-(2'-Methylthio)ethylmalic acid <=> 3-(2'-Methylthio)ethylmalic acid (R08620, EC 4.2.1.170). Catalysed by 3-isopropylmalate/(R)-2-methylmalate dehydratase large subunit: leuC.
- Links 2-Oxo-5-methylthiopentanoic acid and Homomethionine. 2-Oxo-5-methylthiopentanoic acid + L-Amino acid <=> Homomethionine + 2-Oxo acid (R08622, EC 2.6.1.-). Catalysed by branched-chain amino acid aminotransferase: OTR81_15885.
- 2-(3'-Methylthio)propylmalic acid <=> 3-(3'-Methylthio)propylmalic acid (R08624, EC 4.2.1.170). Catalysed by 3-isopropylmalate/(R)-2-methylmalate dehydratase large subunit: leuC.
- Links 2-Oxo-6-methylthiohexanoic acid and Dihomomethionine. 2-Oxo-6-methylthiohexanoic acid + L-Amino acid <=> Dihomomethionine + 2-Oxo acid (R08626, EC 2.6.1.-). Catalysed by branched-chain amino acid aminotransferase: OTR81_15885.
- 2-(4'-Methylthio)butylmalic acid <=> 3-(4'-Methylthio)butylmalic acid (R08628, EC 4.2.1.170). Catalysed by 3-isopropylmalate/(R)-2-methylmalate dehydratase large subunit: leuC.
- 2-(5'-Methylthio)pentylmalic acid <=> 3-(5'-Methylthio)pentylmalic acid (R08634, EC 4.2.1.170). Catalysed by 3-isopropylmalate/(R)-2-methylmalate dehydratase large subunit: leuC.
- 2-(6'-Methylthio)hexylmalic acid <=> 3-(6'-Methylthio)hexylmalic acid (R08641, EC 4.2.1.170). Catalysed by 3-isopropylmalate/(R)-2-methylmalate dehydratase large subunit: leuC.
- 2-(7'-Methylthio)heptylmalic acid <=> 3-(7'-Methylthio)heptylmalic acid (R08645, EC 4.2.1.170). Catalysed by 3-isopropylmalate/(R)-2-methylmalate dehydratase large subunit: leuC.

[Modules complete in this genome]
- Valine/isoleucine biosynthesis, pyruvate => valine / 2-oxobutanoate => isoleucine (M00019)
- Ornithine biosynthesis, glutamate => ornithine (M00028)
- Citrate cycle, first carbon oxidation, oxaloacetate => 2-oxoglutarate (M00010)
- Leucine biosynthesis, 2-oxoisovalerate => 2-oxoisocaproate (M00432)
- Pyruvate oxidation, pyruvate => acetyl-CoA (M00307)
